AGORA 1.03 Clostridium celatum DSM 1785: Cell wall biosynthesis
Organism: Clostridium celatum DSM 1785
71 reactions and 23 genes.

1. R07384
   CMP + 2 H+ + Plasmenylethanolamine <=> 1-Alkenyl-2-acylglycerol + CDP-ethanolamine(1-)  (cytosol)
   Genes: g.32222.CDS.1345

2. CDP-glycerol polyglycerophosphate glycerophosphotransferase
   N-Acetyl-beta-D-mannosaminyl-1,4-N-acetyl-D- glucosaminyldiphosphoundecaprenol + 45 CDPglycerol <=> 45 CMP + 45 H+ + Prenol-45n teichoic acid  (cytosol)
   Genes: g.32222.CDS.189

3. D-alanine-polyphosphoribitol ligase
   45 D-alanine + 45 ATP + Prenol-45n teichoic acid => 45 AMP + 45 H2O + 45 Diphosphate + Prenol-45n teichoic acid-alanine substituted  (cytosol)
   Genes: unknown gene

4. Teichoic acid D-alanine substituted export
   Peptidoglycan polymer (n-1 subunits) + Prenol-45n teichoic acid-alanine substituted <=> glycerol teichoic acid (n=45), linked, D-ala substituted + Undecaprenyl phosphate  (cytosol)
   Genes: unknown gene

5. UDP-N-acetylglucosamine:undecaprenylphosphate N-acetylglucosamine -1-phosphate transferase
   UDP-N-acetyl-alpha-D-glucosamine(2-) + Undecaprenyl phosphate => UMP + Undecaprenyl diphospho N-acetyl-glucosamine  (cytosol)
   Genes: g.32222.CDS.2570

6. Minor teichoic acid synthesis (n=30)
   H2O + 30 UDP-N-acetyl-D-galactosamine(2-) + 30 UDPglucose <=> minor teichoic acid (acetylgalactosamine glucose phosphate, n=30) + 30 UDP + 30 UMP  (cytosol)
   Genes: unknown gene

7. teichuronic acid n=45 unlinked GalNAc-GlcA repeated
   45 UDP-N-acetyl-D-galactosamine(2-) + 45 UDP-D-glucuronate <=> 45 H+ + teichuronic acid (GlcA + GalNac, 45 repeating unit) + 45 UDP + 45 UMP  (cytosol)
   Genes: g.32222.CDS.3076

8. phospho-N-acetylmuramoyl-pentapeptide-transferase (gamma-glutamate), EC 2.7.8.13
   UDP-N-acetylmuramoyl-L-alanyl-gamma-D-glutamyl-L-lysyl-D-alanyl-D-alanine + Undecaprenyl phosphate => Undecaprenyl-diphospho-N-acetylmuramoyl-L-alanyl-gamma-D-glutamyl-L-lysyl-D-alanyl-D-alanine + UMP  (cytosol)
   Genes: g.32222.CDS.1345

9. UDP-N-acetylglucosamine-N-acetylmuramyl-(pentapeptide)pyrophosphoryl-undecaprenol N-acetylglucosamine transferase, EC 2.4.1.227
   Undecaprenyl-diphospho-N-acetylmuramoyl-L-alanyl-gamma-D-glutamyl-L-lysyl-D-alanyl-D-alanine + UDP-N-acetyl-alpha-D-glucosamine(2-) => H+ + Undecaprenyl-diphospho-N-acetylmuramoyl-(N-acetylglucosamine)-L-alanyl-gamma-D-glutamyl-L-lysyl-D-alanyl-D-alanine + UDP  (cytosol)
   Genes: g.32222.CDS.317

10. glutamine synthetase (uaaGgla), EC 6.3.1.2, 6.3.5.-
   ATP + Ammonium + Undecaprenyl-diphospho-N-acetylmuramoyl-(N-acetylglucosamine)-L-alanyl-gamma-D-glutamyl-L-lysyl-D-alanyl-D-alanine => ADP + H+ + phosphate + Undecaprenyl-diphospho-N-acetylmuramoyl-(N-acetylglucosamine)-L-alanyl-D-isoglutaminyl-L-lysyl-D-alanyl-D-alanine  (cytosol)
   Genes: g.32222.CDS.1029

11. phospho-N-acetylmuramoyl-pentapeptide-transferase (meso-2,6-diaminopimelate), EC 2.7.8.13
   Undecaprenyl phosphate + UDP-N-acetylmuramoyl-L-alanyl-D-glutamyl-meso-2,6-diaminopimeloyl-D-alanyl-D-alanine => Undecaprenyl-diphospho-N-acetylmuramoyl-L-alanyl-D-glutamyl-meso-2,6-diaminopimeloyl-D-alanyl-D-alanine + UMP  (cytosol)
   Genes: g.32222.CDS.1345

12. UDP-N-acetylglucosamine-N-acetylmuramyl-(pentapeptide)pyrophosphoryl-undecaprenol N-acetylglucosamine transferase, EC 2.4.1.227
   UDP-N-acetyl-alpha-D-glucosamine(2-) + Undecaprenyl-diphospho-N-acetylmuramoyl-L-alanyl-D-glutamyl-meso-2,6-diaminopimeloyl-D-alanyl-D-alanine => H+ + Undecaprenyl-diphospho-N-acetylmuramoyl-(N-acetylglucosamine)-L-ala-D-glu-meso-2,6-diaminopimeloyl-D-ala-D-ala + UDP  (cytosol)
   Genes: g.32222.CDS.317

13. glutamine synthetase (uaagmda), EC 6.3.1.2
   ATP + Ammonium + Undecaprenyl-diphospho-N-acetylmuramoyl-(N-acetylglucosamine)-L-ala-D-glu-meso-2,6-diaminopimeloyl-D-ala-D-ala => ADP + H+ + phosphate + Undecaprenyl-diphospho-N-acetylmuramoyl-(N-acetylglucosamine)-L-alanyl-D-glutaminyl-meso-2,6-diaminopimeloyl-D-alanyl-D-alanine  (cytosol)
   Genes: g.32222.CDS.1029

14. Peptidoglycan subunit synthesis
   Peptidoglycan polymer (n-1 subunits) + H+ + Undecaprenyl-diphospho-N-acetylmuramoyl-(N-acetylglucosamine)-L-ala-D-glu-meso-2,6-diaminopimeloyl-D-ala-D-ala => Peptidoglycan polymer (n subunits) + CO2 + Undecaprenyl diphosphate  (cytosol)
   Genes: g.32222.CDS.2565 or g.32222.CDS.2243

15. undecaprenyl-diphosphatase
   H2O + Undecaprenyl diphosphate => H+ + phosphate + Undecaprenyl phosphate  (cytosol)
   Genes: g.32222.CDS.2067

16. Teichoic acid glucose substituted export
   Peptidoglycan polymer (n-1 subunits) + Prenol-45n teichoic acid-glucose substituted <=> glycerol teichoic acid (n=45), linked, glucose substituted + Undecaprenyl phosphate  (cytosol)
   Genes: unknown gene

17. Teichoic acid unsubstituted export
   Peptidoglycan polymer (n-1 subunits) + Prenol-45n teichoic acid <=> glycerol teichoic acid (n=45), linked, unsubstituted + Undecaprenyl phosphate  (cytosol)
   Genes: unknown gene

18. Polyglycerol-phosphate alpha-glucosyltransferase
   Prenol-45n teichoic acid + 45 UDPglucose <=> 45 H+ + Prenol-45n teichoic acid-glucose substituted + 45 UDP  (cytosol)
   Genes: unknown gene

19. Ethanolamine ammonia-lyase, EC 4.3.1.7
   Ethanolamine => acetaldehyde + Ammonium  (cytosol)
   Genes: g.32222.CDS.1119

20. Ethanolamine phosphorylase
   Ethanolamine + phosphate => (2-Aminoethyl)phosphonate + Hydrogen peroxide  (cytosol)
   Genes: g.32222.CDS.2165

21. glucosamine-1-phosphate N-acetyltransferase, EC 2.3.1.157, 2.3.1.4
   Acetyl-CoA + D-Glucosamine 1-phosphate => N-Acetyl-D-glucosamine 1-phosphate + CoA + H+  (cytosol)
   Genes: 545697.3.peg.21

22. glutamine synthetase (uaaAgld), EC 6.3.1.2
   ATP + Ammonium + Undecaprenyl-diphospho-N-acetylmuramoyl-(N-acetylglucosamine)-L-alanyl-D-glutamyl-L-lysyl-D-alanyl-D-alanine => ADP + H+ + phosphate + Undecaprenyl-diphospho-N-acetylmuramoyl-(N-acetylglucosamine)-L-alanyl-D-glutaminyl-L-lysyl-D-alanyl-D-alanine  (cytosol)
   Genes: g.32222.CDS.1029

23. Hexadecanoyl(palmitoyl)-glycerol-3-phosphate O-acyltransferase
   Glycerol 3-phosphate + fa6coa,Iso-C16:0 CoA Isohexadecanoyl-CoA <=> 1-hexadecanoyl-sn-glycerol 3-phosphate + CoA  (cytosol)
   Genes: (g.32222.CDS.3044) and (g.32222.CDS.1730)

24. isoheptadecanoyl-UDP-glucosyltransferase (monoglucosyl)
   1,2-Diisoheptadecanoyl-sn-glycerol + UDPglucose <=> H+ + Monoglucosyl-1,2 diisoheptadecanoylglycerol + UDP  (cytosol)
   Genes: g.32222.CDS.221

25. isoheptadecanoyl-UDP-glucosyltransferase (diglucosyl)
   Monoglucosyl-1,2 diisoheptadecanoylglycerol + UDPglucose <=> Diglucosyl-1,2 diisoheptadecanoylglycerol + H+ + UDP  (cytosol)
   Genes: g.32222.CDS.221

26. isoheptadecanoyl-lipoteichoic acid synthesis (n=24), linked, unsubstituted
   24 CDPglycerol + Diglucosyl-1,2 diisoheptadecanoylglycerol <=> 24 CMP + 24 H+ + Isoheptadecanoyllipoteichoic acid (n=24), linked, unsubstituted  (cytosol)
   Genes: g.32222.CDS.189

27. Isoheptadecanoyl-lipoteichoic acid synthesis n=24 linked glucose substituted
   Isoheptadecanoyllipoteichoic acid (n=24), linked, unsubstituted + 24 UDPglucose <=> 24 H+ + Isoheptadecanoyllipoteichoic acid (n=24), linked, glucose substituted + 24 UDP  (cytosol)
   Genes: unknown gene

28. Isoheptadecanoyl-lipoteichoic acid synthesis n=24 unlinked D-alanine substituted
   24 D-alanine + 24 ATP + Isoheptadecanoyllipoteichoic acid (n=24), linked, unsubstituted => 24 AMP + 24 H2O + Isoheptadecanoyllipoteichoic acid (n=24), linked, D-alanine substituted + 24 Diphosphate  (cytosol)
   Genes: unknown gene

29. isoheptadecanoyl-lipoteichoic acid synthesis (n=24), linked, N-acetylglucosamine substituted
   Isoheptadecanoyllipoteichoic acid (n=24), linked, unsubstituted + 24 UDP-N-acetyl-alpha-D-glucosamine(2-) <=> 24 H+ + Isoheptadecanoyllipoteichoic acid (n=24), linked, N-acetyl-D-glucosamine + 24 UDP  (cytosol)
   Genes: g.32222.CDS.2570

30. isopentadecanoyl-UDP-glucosyltransferase (monoglucosyl)
   1,2-Diisopentadecanoyl-sn-glycerol + UDPglucose <=> H+ + Monoglucosyl-1,2 diisopentadecanoylglycerol + UDP  (cytosol)
   Genes: g.32222.CDS.221

31. isopentadecanoyl-UDP-glucosyltransferase (diglucosyl)
   Monoglucosyl-1,2 diisopentadecanoylglycerol + UDPglucose <=> Diglucosyl-1,2 diisopentadecanoylglycerol + H+ + UDP  (cytosol)
   Genes: g.32222.CDS.221

32. isopentadecanoyl-lipoteichoic acid synthesis (n=24), linked, unsubstituted
   24 CDPglycerol + Diglucosyl-1,2 diisopentadecanoylglycerol <=> 24 CMP + 24 H+ + Isopentadecanoyllipoteichoic acid (n=24), linked, unsubstituted  (cytosol)
   Genes: g.32222.CDS.189

33. isopentadecanoyl-lipoteichoic acid synthesis (n=24), linked, N-acetylglucosamine substituted
   Isopentadecanoyllipoteichoic acid (n=24), linked, unsubstituted + 24 UDP-N-acetyl-alpha-D-glucosamine(2-) <=> 24 H+ + Isopentadecanoyllipoteichoic acid (n=24), linked, N-acetyl-D-glucosamine + 24 UDP  (cytosol)
   Genes: g.32222.CDS.2570

34. isotetradecanoyl-UDP-glucosyltransferase (monoglucosyl)
   1,2-Diisotetradecanoyl-sn-glycerol + UDPglucose <=> H+ + Monoglucosyl-1,2 diisotetradecanoylglycerol + UDP  (cytosol)
   Genes: g.32222.CDS.221

35. isotetradecanoyl-UDP-glucosyltransferase (diglucosyl)
   Monoglucosyl-1,2 diisotetradecanoylglycerol + UDPglucose <=> Diglucosyl-1,2 diisotetradecanoylglycerol + H+ + UDP  (cytosol)
   Genes: g.32222.CDS.221

36. isotetradecanoyl-lipoteichoic acid synthesis (n=24), linked, unsubstituted
   24 CDPglycerol + Diglucosyl-1,2 diisotetradecanoylglycerol <=> 24 CMP + 24 H+ + Isotetradecanoyllipoteichoic acid (n=24), linked, unsubstituted  (cytosol)
   Genes: g.32222.CDS.189

37. isotetradecanoyl-lipoteichoic acid synthesis (n=24), linked, N-acetylglucosamine substituted
   Isotetradecanoyllipoteichoic acid (n=24), linked, unsubstituted + 24 UDP-N-acetyl-alpha-D-glucosamine(2-) <=> 24 H+ + Isotetradecanoyllipoteichoic acid (n=24), linked, N-acetyl-D-glucosamine + 24 UDP  (cytosol)
   Genes: g.32222.CDS.2570

38. isohexadecanoyl-UDP-glucosyltransferase (monoglucosyl)
   1,2-Diisohexadecanoyl-sn-glycerol + UDPglucose <=> H+ + Monoglucosyl-1,2 diisohexadecanoylglycerol + UDP  (cytosol)
   Genes: g.32222.CDS.221

39. isohexadecanoyl-UDP-glucosyltransferase (diglucosyl)
   Monoglucosyl-1,2 diisohexadecanoylglycerol + UDPglucose <=> Diglucosyl-1,2 diisohexadecanoylglycerol + H+ + UDP  (cytosol)
   Genes: g.32222.CDS.221

40. isohexadecanoyl-lipoteichoic acid synthesis (n=24), linked, unsubstituted
   24 CDPglycerol + Diglucosyl-1,2 diisohexadecanoylglycerol <=> 24 CMP + 24 H+ + Isohexadecanoyllipoteichoic acid (n=24), linked, unsubstituted  (cytosol)
   Genes: g.32222.CDS.189

41. isohexadecanoyl-lipoteichoic acid synthesis (n=24), linked, N-acetylglucosamine substituted
   Isohexadecanoyllipoteichoic acid (n=24), linked, unsubstituted + 24 UDP-N-acetyl-alpha-D-glucosamine(2-) <=> 24 H+ + Isohexadecanoyllipoteichoic acid (n=24), linked, N-acetyl-D-glucosamine + 24 UDP  (cytosol)
   Genes: g.32222.CDS.2570

42. Myristoyl-UDP-glucosyltransferase monoglucosyl
   1,2-Diacyl-sn-glycerol (ditetradecanoyl, n-C14:0) + UDPglucose <=> H+ + Monoglucosyl-1,2 dimyristoylglycerol + UDP  (cytosol)
   Genes: g.32222.CDS.221

43. Myristoyl-UDP-glucosyltransferase diglucosyl
   Monoglucosyl-1,2 dimyristoylglycerol + UDPglucose <=> Diglucosyl-1,2 dimyristoylglycerol + H+ + UDP  (cytosol)
   Genes: g.32222.CDS.221

44. myristoyl-lipoteichoic acid synthesis (n=24), linked, unsubstituted
   24 CDPglycerol + Diglucosyl-1,2 dimyristoylglycerol <=> 24 CMP + 24 H+ + Myristoyllipoteichoic acid (n=24), linked, unsubstituted  (cytosol)
   Genes: g.32222.CDS.189

45. myristoyl-lipoteichoic acid synthesis (n=24), linked, N-acetylglucosamine substituted
   Myristoyllipoteichoic acid (n=24), linked, unsubstituted + 24 UDP-N-acetyl-alpha-D-glucosamine(2-) <=> 24 H+ + Myristoyllipoteichoic acid (n=24), linked, N-acetyl-D-glucosamine + 24 UDP  (cytosol)
   Genes: g.32222.CDS.2570

46. phosphoglucosamine mutase, EC 5.4.2.10
   D-Glucosamine 1-phosphate <=> D-Glucosamine 6-phosphate  (cytosol)
   Genes: 545697.3.peg.3386 or 545697.3.peg.725

47. Palmitoyl-UDP-glucosyltransferase monoglucosyl
   1,2-Diacyl-sn-glycerol (dihexadecanoyl, n-C16:0) + UDPglucose <=> H+ + Monoglucosyl-1,2 dipalmitoylglycerol + UDP  (cytosol)
   Genes: g.32222.CDS.221

48. Palmitoyl-UDP-glucosyltransferase diglucosyl
   Monoglucosyl-1,2 dipalmitoylglycerol + UDPglucose <=> Diglucosyl-1,2 dipalmitoylglycerol + H+ + UDP  (cytosol)
   Genes: g.32222.CDS.221

49. palmitoyl-lipoteichoic acid synthesis (n=24), linked, unsubstituted
   24 CDPglycerol + Diglucosyl-1,2 dipalmitoylglycerol <=> 24 CMP + 24 H+ + Palmitoyllipoteichoic acid (n=24), linked, unsubstituted  (cytosol)
   Genes: g.32222.CDS.189

50. palmitoyl-lipoteichoic acid synthesis (n=24), linked, N-acetylglucosamine substituted
   Palmitoyllipoteichoic acid (n=24), linked, unsubstituted + 24 UDP-N-acetyl-alpha-D-glucosamine(2-) <=> 24 H+ + Palmitoyllipoteichoic acid (n=24), linked, N-acetyl-D-glucosamine + 24 UDP  (cytosol)
   Genes: g.32222.CDS.2570

51. Stearoyl-glycerol-3-phosphate O-acyltransferase
   Glycerol 3-phosphate + Stearoyl-CoA (n-C18:0CoA) => 1-octadecanoyl-sn-glycerol 3-phosphate + CoA  (cytosol)
   Genes: (g.32222.CDS.3044) and (g.32222.CDS.1730)

52. Stearoyl-UDP-glucosyltransferase monoglucosyl
   1,2-Diacyl-sn-glycerol (dioctadecanoyl, n-C18:0) + UDPglucose => H+ + Monoglucosyl-1,2 distearoylglycerol + UDP  (cytosol)
   Genes: g.32222.CDS.221

53. Stearoyl-UDP-glucosyltransferase diglucosyl
   Monoglucosyl-1,2 distearoylglycerol + UDPglucose => Diglucosyl-1,2 distearoylglycerol + H+ + UDP  (cytosol)
   Genes: g.32222.CDS.221

54. stearoyl-lipoteichoic acid synthesis (n=24), linked, unsubstituted
   24 CDPglycerol + Diglucosyl-1,2 distearoylglycerol <=> 24 CMP + 24 H+ + Stearoyllipoteichoic acid (n=24), linked, unsubstituted  (cytosol)
   Genes: g.32222.CDS.189

55. Stearoyl-lipoteichoic acsd synthesis n=24 linked glucose substituted
   Stearoyllipoteichoic acid (n=24), linked, unsubstituted + 24 UDPglucose <=> 24 H+ + Stearoyllipoteichoic acid (n=24), linked, glucose substituted + 24 UDP  (cytosol)
   Genes: unknown gene

56. Stearoyl-lipoteichoic acid synthesis n=24 unlinked D-alanine substituted
   24 D-alanine + 24 ATP + Stearoyllipoteichoic acid (n=24), linked, unsubstituted => 24 AMP + 24 H2O + 24 Diphosphate + Stearoyllipoteichoic acid (n=24), linked, D-alanine substituted  (cytosol)
   Genes: unknown gene

57. stearoyl-lipoteichoic acid synthesis (n=24), linked, N-acetylglucosamine substituted
   Stearoyllipoteichoic acid (n=24), linked, unsubstituted + 24 UDP-N-acetyl-alpha-D-glucosamine(2-) <=> 24 H+ + Stearoyllipoteichoic acid (n=24), linked, N-acetyl-D-glucosamine + 24 UDP  (cytosol)
   Genes: g.32222.CDS.2570

58. Tetradecanoyl-CoA(myristoyl)-glycerol-3-phosphate O-acyltransferase
   Glycerol 3-phosphate + Tetradecanoyl-CoA (n-C14:0CoA) <=> 1-tetradecanoyl-sn-glycerol 3-phosphate + CoA  (cytosol)
   Genes: (g.32222.CDS.3044) and (g.32222.CDS.1730)

59. DTDP-4-Dehydrorhamnose 3, 5-Epimerase, EC 5.1.3.13
   dTDP-4-dehydro-6-deoxy-alpha-D-glucose(2-) => dTDP-4-dehydro-6-deoxy-L-mannose(2-)  (cytosol)
   Genes: g.32222.CDS.872

60. anteisopentadecanoyl-lipoteichoic acid synthesis (n=24), linked, unsubstituted
   24 CDPglycerol + Diglucosyl-1,2 dianteisopentadecanoylglycerol <=> Anteisopentadecanoyllipoteichoic acid (n=24), linked, unsubstituted + 24 CMP + 24 H+  (cytosol)
   Genes: g.32222.CDS.189

61. anteisopentadecanoyl-lipoteichoic acid synthesis (n=24), linked, N-acetylglucosamine substituted
   Anteisopentadecanoyllipoteichoic acid (n=24), linked, unsubstituted + 24 UDP-N-acetyl-alpha-D-glucosamine(2-) <=> Anteisopentadecanoyllipoteichoic acid (n=24), linked, N-acetyl-D-glucosamine + 24 H+ + 24 UDP  (cytosol)
   Genes: g.32222.CDS.2570

62. anteisoheptadecanoyl-lipoteichoic acid synthesis (n=24), linked, unsubstituted
   24 CDPglycerol + Diglucosyl-1,2 dianteisoheptadecanoylglycerol <=> Anteisoheptadecanoyllipoteichoic acid (n=24), linked, unsubstituted + 24 CMP + 24 H+  (cytosol)
   Genes: g.32222.CDS.189

63. Anteisoheptadecanoyl-lipoteichoic acid synthesis n=24 linked glucose substituted
   Anteisoheptadecanoyllipoteichoic acid (n=24), linked, unsubstituted + 24 UDPglucose <=> Anteisoheptadecanoyllipoteichoic acid (n=24), linked, glucose substituted + 24 H+ + 24 UDP  (cytosol)
   Genes: unknown gene

64. Anteisoheptadecanoyl-lipoteichoic acid synthesis n=24 unlinked D-alanine substituted
   Anteisoheptadecanoyllipoteichoic acid (n=24), linked, unsubstituted + 24 D-alanine + 24 ATP => Anteisoheptadecanoyllipoteichoic acid (n=24), linked, D-alanine substituted + 24 AMP + 24 H2O + 24 Diphosphate  (cytosol)
   Genes: unknown gene

65. anteisoheptadecanoyl-lipoteichoic acid synthesis (n=24), linked, N-acetylglucosamine substituted
   Anteisoheptadecanoyllipoteichoic acid (n=24), linked, unsubstituted + 24 UDP-N-acetyl-alpha-D-glucosamine(2-) <=> Anteisoheptadecanoyllipoteichoic acid (n=24), linked, N-acetyl-D-glucosamine + 24 H+ + 24 UDP  (cytosol)
   Genes: g.32222.CDS.2570

66. UDP-N-acetylenolpyruvoylglucosamine reductase, EC 1.3.1.98
   H+ + NADPH + UDP-N-acetyl-3-O-(1-carboxyvinyl)-D-glucosamine => NADP+ + UDP-N-acetylmuramate  (cytosol)
   Genes: g.32222.CDS.1728

67. UDP-N-acetylmuramoyl-L-alanine synthetase, EC 6.3.2.8
   L-alanine + ATP + UDP-N-acetylmuramate => ADP + H+ + phosphate + UDP-N-acetylmuramoyl-L-alanine  (cytosol)
   Genes: g.32222.CDS.1828

68. UDP-N-acetylmuramoyl-L-alanyl-D-glutamate synthetase, EC 6.3.2.9
   ATP + D-Glutamate + UDP-N-acetylmuramoyl-L-alanine => ADP + H+ + phosphate + UDP-N-acetylmuramoyl-L-alanyl-D-glutamate  (cytosol)
   Genes: g.32222.CDS.2635

69. UDP-N-acetylmuramoyl-L-alanyl-D-glutamyl-meso-2,6-diaminopimelate synthetase, EC 6.3.2.13
   meso-2,6-Diaminoheptanedioate + ATP + UDP-N-acetylmuramoyl-L-alanyl-D-glutamate => ADP + H+ + phosphate + UDP-N-acetylmuramoyl-L-alanyl-D-gamma-glutamyl-meso-2,6-diaminopimelate  (cytosol)
   Genes: g.32222.CDS.1714

70. UDP-N-acetylmuramoyl-L-alanyl-D-glutamyl-meso-2,6-diaminopimeloyl-D-alanyl-D-alanine synthetase, EC 6.3.2.10
   D-Alanyl-D-alanine + ATP + UDP-N-acetylmuramoyl-L-alanyl-D-gamma-glutamyl-meso-2,6-diaminopimelate => ADP + H+ + phosphate + UDP-N-acetylmuramoyl-L-alanyl-D-glutamyl-meso-2,6-diaminopimeloyl-D-alanyl-D-alanine  (cytosol)
   Genes: g.32222.CDS.1425

71. Undecaprenyl diphosphate synthase, EC 2.5.1, 2.5.1.31, 2.5.1.
   Farnesyl diphosphate + 8 Isopentenyl diphosphate => 8 Diphosphate + Undecaprenyl diphosphate  (cytosol)
   Genes: unknown gene

Genes: g.32222.CDS.2570, g.32222.CDS.1345, g.32222.CDS.189, g.32222.CDS.1119, g.32222.CDS.2165, 545697.3.peg.21, g.32222.CDS.1029, g.32222.CDS.3044, g.32222.CDS.1730, g.32222.CDS.221, g.32222.CDS.2565, g.32222.CDS.2243, 545697.3.peg.3386, 545697.3.peg.725, g.32222.CDS.872, g.32222.CDS.3076, g.32222.CDS.1714, g.32222.CDS.317, g.32222.CDS.2635, g.32222.CDS.1828, g.32222.CDS.1728, g.32222.CDS.2067, g.32222.CDS.1425